A KEGG organism pathway
Organism: Weissella jogaejeotgali (Prokaryotes > Bacteria > Bacilli > Weissella)
Derived from the reference map by orthology, which does not show that the pathway is active here.
Only part of this genome's gene assignments is listed here. (part 1 of 4)

Reaction sequence 1
Step 1: Acetyl-[acyl-carrier protein] + Malonyl-[acyl-carrier protein] <=> Acetoacetyl-[acp]. Acetyl-[acyl-carrier protein] + Malonyl-[acyl-carrier protein] <=> Acetoacetyl-[acp] + CO2 + Acyl-carrier protein (R04355, EC 2.3.1.179). Catalysed by 3-oxoacyl-[acyl-carrier-protein] synthase II: FOL01_0603.
Step 2: Acetoacetyl-[acp] <=> (3R)-3-Hydroxybutanoyl-[acyl-carrier protein]. (3R)-3-Hydroxybutanoyl-[acyl-carrier protein] + NADP+ <=> Acetoacetyl-[acp] + NADPH + H+ (R04533, EC 1.1.1.100). Catalysed by 3-oxoacyl-[acyl-carrier protein] reductase: FOL01_0388, FOL01_0602.
Step 3: (3R)-3-Hydroxybutanoyl-[acyl-carrier protein] <=> But-2-enoyl-[acyl-carrier protein]. (3R)-3-Hydroxybutanoyl-[acyl-carrier protein] <=> But-2-enoyl-[acyl-carrier protein] + H2O (R04428, EC 4.2.1.59). Catalysed by 3-hydroxyacyl-[acyl-carrier-protein] dehydratase: FOL01_0596, FOL01_0605.
Step 4: But-2-enoyl-[acyl-carrier protein] <=> Butyryl-[acp]. Butyryl-[acp] + NAD+ <=> But-2-enoyl-[acyl-carrier protein] + NADH + H+ (R04429, EC 1.3.1.9). Catalysed by enoyl-[acyl-carrier protein] reductase II: FOL01_0600.
Step 5: Butyryl-[acp] + Malonyl-[acyl-carrier protein] <=> 3-Oxohexanoyl-[acp]. Butyryl-[acp] + Malonyl-[acyl-carrier protein] <=> 3-Oxohexanoyl-[acp] + CO2 + Acyl-carrier protein (R04952, EC 2.3.1.179). Catalysed by 3-oxoacyl-[acyl-carrier-protein] synthase II: FOL01_0603.
Step 6: 3-Oxohexanoyl-[acp] <=> (3R)-3-Hydroxyhexanoyl-[acyl-carrier protein]. (3R)-3-Hydroxyhexanoyl-[acyl-carrier protein] + NADP+ <=> 3-Oxohexanoyl-[acp] + NADPH + H+ (R04953, EC 1.1.1.100). Catalysed by 3-oxoacyl-[acyl-carrier protein] reductase: FOL01_0388, FOL01_0602.
Step 7: (3R)-3-Hydroxyhexanoyl-[acyl-carrier protein] <=> trans-Hex-2-enoyl-[acp]. (3R)-3-Hydroxyhexanoyl-[acyl-carrier protein] <=> trans-Hex-2-enoyl-[acp] + H2O (R04954, EC 4.2.1.59). Catalysed by 3-hydroxyacyl-[acyl-carrier-protein] dehydratase: FOL01_0596, FOL01_0605.
Step 8: trans-Hex-2-enoyl-[acp] <=> Hexanoyl-[acp]. Hexanoyl-[acp] + NAD+ <=> trans-Hex-2-enoyl-[acp] + NADH + H+ (R04955, EC 1.3.1.9). Catalysed by enoyl-[acyl-carrier protein] reductase II: FOL01_0600.
Step 9: Hexanoyl-[acp] + Malonyl-[acyl-carrier protein] <=> 3-Oxooctanoyl-[acp]. Hexanoyl-[acp] + Malonyl-[acyl-carrier protein] <=> 3-Oxooctanoyl-[acp] + CO2 + Acyl-carrier protein (R04957, EC 2.3.1.179). Catalysed by 3-oxoacyl-[acyl-carrier-protein] synthase II: FOL01_0603.
Step 10: 3-Oxooctanoyl-[acp] <=> (3R)-3-Hydroxyoctanoyl-[acyl-carrier protein]. (3R)-3-Hydroxyoctanoyl-[acyl-carrier protein] + NADP+ <=> 3-Oxooctanoyl-[acp] + NADPH + H+ (R04536, EC 1.1.1.100). Catalysed by 3-oxoacyl-[acyl-carrier protein] reductase: FOL01_0388, FOL01_0602.
Step 11: (3R)-3-Hydroxyoctanoyl-[acyl-carrier protein] <=> trans-Oct-2-enoyl-[acp]. (3R)-3-Hydroxyoctanoyl-[acyl-carrier protein] <=> trans-Oct-2-enoyl-[acp] + H2O (R04537, EC 4.2.1.59). Catalysed by 3-hydroxyacyl-[acyl-carrier-protein] dehydratase: FOL01_0596, FOL01_0605.
Step 12: trans-Oct-2-enoyl-[acp] <=> Octanoyl-[acp]. Octanoyl-[acp] + NAD+ <=> trans-Oct-2-enoyl-[acp] + NADH + H+ (R04958, EC 1.3.1.9). Catalysed by enoyl-[acyl-carrier protein] reductase II: FOL01_0600.
Step 13: Octanoyl-[acp] + Malonyl-[acyl-carrier protein] <=> 3-Oxodecanoyl-[acp]. Octanoyl-[acp] + Malonyl-[acyl-carrier protein] <=> 3-Oxodecanoyl-[acp] + CO2 + Acyl-carrier protein (R04960, EC 2.3.1.179). Catalysed by 3-oxoacyl-[acyl-carrier-protein] synthase II: FOL01_0603.
Step 14: 3-Oxodecanoyl-[acp] <=> (3R)-3-Hydroxydecanoyl-[acyl-carrier protein]. (3R)-3-Hydroxydecanoyl-[acyl-carrier protein] + NADP+ <=> 3-Oxodecanoyl-[acp] + NADPH (R04534, EC 1.1.1.100). Catalysed by 3-oxoacyl-[acyl-carrier protein] reductase: FOL01_0388, FOL01_0602.
Step 15: (3R)-3-Hydroxydecanoyl-[acyl-carrier protein] <=> trans-Dec-2-enoyl-[acp]. (3R)-3-Hydroxydecanoyl-[acyl-carrier protein] <=> trans-Dec-2-enoyl-[acp] + H2O (R04535, EC 4.2.1.59). Catalysed by 3-hydroxyacyl-[acyl-carrier-protein] dehydratase: FOL01_0596, FOL01_0605.
Step 16: trans-Dec-2-enoyl-[acp] <=> Decanoyl-[acp]. Decanoyl-[acp] + NAD+ <=> trans-Dec-2-enoyl-[acp] + NADH + H+ (R04961, EC 1.3.1.9). Catalysed by enoyl-[acyl-carrier protein] reductase II: FOL01_0600.
Step 17: Decanoyl-[acp] + Malonyl-[acyl-carrier protein] <=> 3-Oxododecanoyl-[acp]. Decanoyl-[acp] + Malonyl-[acyl-carrier protein] <=> 3-Oxododecanoyl-[acp] + CO2 + Acyl-carrier protein (R04963, EC 2.3.1.179). Catalysed by 3-oxoacyl-[acyl-carrier-protein] synthase II: FOL01_0603.
Step 18: 3-Oxododecanoyl-[acp] <=> (3R)-3-Hydroxydodecanoyl-[acyl-carrier protein]. (3R)-3-Hydroxydodecanoyl-[acyl-carrier protein] + NADP+ <=> 3-Oxododecanoyl-[acp] + NADPH + H+ (R04964, EC 1.1.1.100). Catalysed by 3-oxoacyl-[acyl-carrier protein] reductase: FOL01_0388, FOL01_0602.
Step 19: (3R)-3-Hydroxydodecanoyl-[acyl-carrier protein] <=> trans-Dodec-2-enoyl-[acp]. (3R)-3-Hydroxydodecanoyl-[acyl-carrier protein] <=> trans-Dodec-2-enoyl-[acp] + H2O (R04965, EC 4.2.1.59). Catalysed by 3-hydroxyacyl-[acyl-carrier-protein] dehydratase: FOL01_0596, FOL01_0605.
Step 20: trans-Dodec-2-enoyl-[acp] <=> Dodecanoyl-[acyl-carrier protein]. Dodecanoyl-[acyl-carrier protein] + NAD+ <=> trans-Dodec-2-enoyl-[acp] + NADH + H+ (R04724, EC 1.3.1.9). Catalysed by enoyl-[acyl-carrier protein] reductase II: FOL01_0600.
Step 21: Dodecanoyl-[acyl-carrier protein] + Malonyl-[acyl-carrier protein] <=> 3-Oxotetradecanoyl-[acp]. Dodecanoyl-[acyl-carrier protein] + Malonyl-[acyl-carrier protein] <=> 3-Oxotetradecanoyl-[acp] + CO2 + Acyl-carrier protein (R04726, EC 2.3.1.179). Catalysed by 3-oxoacyl-[acyl-carrier-protein] synthase II: FOL01_0603.
Step 22: 3-Oxotetradecanoyl-[acp] <=> (3R)-3-Hydroxytetradecanoyl-[acyl-carrier protein]. (3R)-3-Hydroxytetradecanoyl-[acyl-carrier protein] + NADP+ <=> 3-Oxotetradecanoyl-[acp] + NADPH + H+ (R04566, EC 1.1.1.100). Catalysed by 3-oxoacyl-[acyl-carrier protein] reductase: FOL01_0388, FOL01_0602.
Step 23: (3R)-3-Hydroxytetradecanoyl-[acyl-carrier protein] <=> trans-Tetradec-2-enoyl-[acp]. (3R)-3-Hydroxytetradecanoyl-[acyl-carrier protein] <=> trans-Tetradec-2-enoyl-[acp] + H2O (R04568, EC 4.2.1.59). Catalysed by 3-hydroxyacyl-[acyl-carrier-protein] dehydratase: FOL01_0596, FOL01_0605.
Step 24: trans-Tetradec-2-enoyl-[acp] <=> Tetradecanoyl-[acp]. Tetradecanoyl-[acp] + NAD+ <=> trans-Tetradec-2-enoyl-[acp] + NADH + H+ (R04966, EC 1.3.1.9). Catalysed by enoyl-[acyl-carrier protein] reductase II: FOL01_0600.
Step 25: Tetradecanoyl-[acp] + Malonyl-[acyl-carrier protein] <=> 3-Oxohexadecanoyl-[acp]. Tetradecanoyl-[acp] + Malonyl-[acyl-carrier protein] <=> 3-Oxohexadecanoyl-[acp] + CO2 + Acyl-carrier protein (R04968, EC 2.3.1.179). Catalysed by 3-oxoacyl-[acyl-carrier-protein] synthase II: FOL01_0603.
Step 26: 3-Oxohexadecanoyl-[acp] <=> (3R)-3-Hydroxypalmitoyl-[acyl-carrier protein]. (3R)-3-Hydroxypalmitoyl-[acyl-carrier protein] + NADP+ <=> 3-Oxohexadecanoyl-[acp] + NADPH + H+ (R04543, EC 1.1.1.100). Catalysed by 3-oxoacyl-[acyl-carrier protein] reductase: FOL01_0388, FOL01_0602.
Step 27: (3R)-3-Hydroxypalmitoyl-[acyl-carrier protein] <=> trans-Hexadec-2-enoyl-[acp]. (3R)-3-Hydroxypalmitoyl-[acyl-carrier protein] <=> trans-Hexadec-2-enoyl-[acp] + H2O (R04544, EC 4.2.1.59). Catalysed by 3-hydroxyacyl-[acyl-carrier-protein] dehydratase: FOL01_0596, FOL01_0605.
Step 28: trans-Hexadec-2-enoyl-[acp] <=> Hexadecanoyl-[acp]. Hexadecanoyl-[acp] + NAD+ <=> trans-Hexadec-2-enoyl-[acp] + NADH + H+ (R04969, EC 1.3.1.9). Catalysed by enoyl-[acyl-carrier protein] reductase II: FOL01_0600.

Reaction sequence 2
Step 1: 5-Phospho-alpha-D-ribose 1-diphosphate + L-Glutamine <=> 5-Phosphoribosylamine. 5-Phosphoribosylamine + Diphosphate + L-Glutamate <=> L-Glutamine + 5-Phospho-alpha-D-ribose 1-diphosphate + H2O (R01072, EC 2.4.2.14). Catalysed by amidophosphoribosyltransferase: FOL01_0289.
Step 2: 5-Phosphoribosylamine <=> 5'-Phosphoribosylglycinamide. ATP + 5-Phosphoribosylamine + Glycine <=> ADP + Orthophosphate + 5'-Phosphoribosylglycinamide (R04144, EC 6.3.4.13). Catalysed by phosphoribosylamine---glycine ligase: FOL01_0293.
Step 3: 5'-Phosphoribosylglycinamide <=> 5'-Phosphoribosyl-N-formylglycinamide. 10-Formyltetrahydrofolate + 5'-Phosphoribosylglycinamide <=> Tetrahydrofolate + 5'-Phosphoribosyl-N-formylglycinamide (R04325, EC 2.1.2.2). Catalysed by phosphoribosylglycinamide formyltransferase 1: FOL01_0291.
Step 4: 5'-Phosphoribosyl-N-formylglycinamide <=> 2-(Formamido)-N1-(5'-phosphoribosyl)acetamidine. ATP + 5'-Phosphoribosyl-N-formylglycinamide + L-Glutamine + H2O <=> ADP + Orthophosphate + 2-(Formamido)-N1-(5'-phosphoribosyl)acetamidine + L-Glutamate (R04463, EC 6.3.5.3). Catalysed by phosphoribosylformylglycinamidine synthase subunit PurS: FOL01_0286; phosphoribosylformylglycinamidine synthase subunit PurQ / glutaminase: FOL01_0287; phosphoribosylformylglycinamidine synthase subunit PurL: FOL01_0288.
Step 5: 2-(Formamido)-N1-(5'-phosphoribosyl)acetamidine <=> Aminoimidazole ribotide. ATP + 2-(Formamido)-N1-(5'-phosphoribosyl)acetamidine <=> ADP + Orthophosphate + Aminoimidazole ribotide (R04208, EC 6.3.3.1). Catalysed by phosphoribosylformylglycinamidine cyclo-ligase: FOL01_0290.
Step 6: Aminoimidazole ribotide <=> 5-Carboxyamino-1-(5-phospho-D-ribosyl)imidazole. ATP + Aminoimidazole ribotide + HCO3- <=> ADP + Orthophosphate + 5-Carboxyamino-1-(5-phospho-D-ribosyl)imidazole (R07404, EC 6.3.4.18). Catalysed by 5-(carboxyamino)imidazole ribonucleotide synthase: FOL01_0284, FOL01_1454.
Step 7: 5-Carboxyamino-1-(5-phospho-D-ribosyl)imidazole <=> 1-(5-Phospho-D-ribosyl)-5-amino-4-imidazolecarboxylate (R07405, EC 5.4.99.18). Catalysed by 5-(carboxyamino)imidazole ribonucleotide mutase: FOL01_0283.
Step 8: 1-(5-Phospho-D-ribosyl)-5-amino-4-imidazolecarboxylate <=> 1-(5'-Phosphoribosyl)-5-amino-4-(N-succinocarboxamide)-imidazole. ATP + 1-(5-Phospho-D-ribosyl)-5-amino-4-imidazolecarboxylate + L-Aspartate <=> ADP + Orthophosphate + 1-(5'-Phosphoribosyl)-5-amino-4-(N-succinocarboxamide)-imidazole (R04591, EC 6.3.2.6). Catalysed by phosphoribosylaminoimidazole-succinocarboxamide synthase: FOL01_0285.
Step 9: 1-(5'-Phosphoribosyl)-5-amino-4-(N-succinocarboxamide)-imidazole <=> 1-(5'-Phosphoribosyl)-5-amino-4-imidazolecarboxamide. 1-(5'-Phosphoribosyl)-5-amino-4-(N-succinocarboxamide)-imidazole <=> Fumarate + 1-(5'-Phosphoribosyl)-5-amino-4-imidazolecarboxamide (R04559, EC 4.3.2.2). Catalysed by adenylosuccinate lyase: FOL01_0594.
Step 10: 1-(5'-Phosphoribosyl)-5-amino-4-imidazolecarboxamide <=> 1-(5'-Phosphoribosyl)-5-formamido-4-imidazolecarboxamide. 10-Formyltetrahydrofolate + 1-(5'-Phosphoribosyl)-5-amino-4-imidazolecarboxamide <=> Tetrahydrofolate + 1-(5'-Phosphoribosyl)-5-formamido-4-imidazolecarboxamide (R04560, EC 2.1.2.3). Catalysed by phosphoribosylaminoimidazolecarboxamide formyltransferase / IMP cyclohydrolase: FOL01_0292.
Step 11: 1-(5'-Phosphoribosyl)-5-formamido-4-imidazolecarboxamide <=> IMP. IMP + H2O <=> 1-(5'-Phosphoribosyl)-5-formamido-4-imidazolecarboxamide (R01127, EC 3.5.4.10). Catalysed by phosphoribosylaminoimidazolecarboxamide formyltransferase / IMP cyclohydrolase: FOL01_0292.

Reaction sequence 3
Step 1: D-Fructose 6-phosphate <=> D-Glucosamine 6-phosphate. L-Glutamine + D-Fructose 6-phosphate <=> L-Glutamate + D-Glucosamine 6-phosphate (R00768, EC 2.6.1.16). Catalysed by glutamine---fructose-6-phosphate transaminase (isomerizing): FOL01_0788.
Step 2: D-Glucosamine 6-phosphate <=> alpha-D-Glucosamine 1-phosphate. alpha-D-Glucosamine 1-phosphate <=> D-Glucosamine 6-phosphate (R02060, EC 5.4.2.10). Catalysed by phosphoglucosamine mutase: FOL01_0537.
Step 3: alpha-D-Glucosamine 1-phosphate <=> N-Acetyl-alpha-D-glucosamine 1-phosphate. Acetyl-CoA + alpha-D-Glucosamine 1-phosphate <=> CoA + N-Acetyl-alpha-D-glucosamine 1-phosphate (R05332, EC 2.3.1.157). Catalysed by bifunctional UDP-N-acetylglucosamine pyrophosphorylase / glucosamine-1-phosphate N-acetyltransferase: FOL01_0276.
Step 4: N-Acetyl-alpha-D-glucosamine 1-phosphate <=> UDP-N-acetyl-alpha-D-glucosamine. UTP + N-Acetyl-alpha-D-glucosamine 1-phosphate <=> Diphosphate + UDP-N-acetyl-alpha-D-glucosamine (R00416, EC 2.7.7.23). Catalysed by bifunctional UDP-N-acetylglucosamine pyrophosphorylase / glucosamine-1-phosphate N-acetyltransferase: FOL01_0276.
Step 5: UDP-N-acetyl-alpha-D-glucosamine <=> UDP-N-acetyl-3-(1-carboxyvinyl)-D-glucosamine. Phosphoenolpyruvate + UDP-N-acetyl-alpha-D-glucosamine <=> UDP-N-acetyl-3-(1-carboxyvinyl)-D-glucosamine + Orthophosphate (R00660, EC 2.5.1.7). Catalysed by UDP-N-acetylglucosamine 1-carboxyvinyltransferase: FOL01_0307.
Step 6: UDP-N-acetyl-3-(1-carboxyvinyl)-D-glucosamine <=> UDP-N-acetylmuramate. UDP-N-acetylmuramate + NAD+ <=> UDP-N-acetyl-3-(1-carboxyvinyl)-D-glucosamine + NADH + H+ (R03191, EC 1.3.1.98). Catalysed by UDP-N-acetylmuramate dehydrogenase: FOL01_0533. Alternatively: UDP-N-acetylmuramate + NADP+ <=> UDP-N-acetyl-3-(1-carboxyvinyl)-D-glucosamine + NADPH + H+ (R03192, EC 1.3.1.98). Catalysed by UDP-N-acetylmuramate dehydrogenase: FOL01_0533.

Reaction sequence 4
Step 1: Glycerone phosphate <=> D-Glyceraldehyde 3-phosphate. D-Glyceraldehyde 3-phosphate <=> Glycerone phosphate (R01015, EC 5.3.1.1). Catalysed by triosephosphate isomerase (TIM): FOL01_0216, FOL01_0518, FOL01_1953.
Step 2: D-Glyceraldehyde 3-phosphate <=> 3-Phospho-D-glyceroyl phosphate. D-Glyceraldehyde 3-phosphate + Orthophosphate + NAD+ <=> 3-Phospho-D-glyceroyl phosphate + NADH + H+ (R01061, EC 1.2.1.12). Catalysed by glyceraldehyde 3-phosphate dehydrogenase (phosphorylating): FOL01_0573.
Step 3: 3-Phospho-D-glyceroyl phosphate <=> 3-Phospho-D-glycerate. ATP + 3-Phospho-D-glycerate <=> ADP + 3-Phospho-D-glyceroyl phosphate (R01512, EC 2.7.2.3). Catalysed by phosphoglycerate kinase: FOL01_0574.
Step 4: 3-Phospho-D-glycerate <=> 2-Phospho-D-glycerate. 2-Phospho-D-glycerate <=> 3-Phospho-D-glycerate (R01518, EC 5.4.2.11). Catalysed by 2,3-bisphosphoglycerate-dependent phosphoglycerate mutase: FOL01_0338, FOL01_0865.
Step 5: 2-Phospho-D-glycerate <=> Phosphoenolpyruvate. 2-Phospho-D-glycerate <=> Phosphoenolpyruvate + H2O (R00658, EC 4.2.1.11). Catalysed by enolase 1/2/3: FOL01_0520.
Step 6: Phosphoenolpyruvate <=> Pyruvate. ATP + Pyruvate <=> ADP + Phosphoenolpyruvate (R00200, EC 2.7.1.40). Catalysed by pyruvate kinase: FOL01_1423.

Reaction sequence 5
Step 1: L-Aspartate <=> 4-Phospho-L-aspartate. ATP + L-Aspartate <=> ADP + 4-Phospho-L-aspartate (R00480, EC 2.7.2.4). Catalysed by aspartate kinase: FOL01_0624.
Step 2: 4-Phospho-L-aspartate <=> L-Aspartate 4-semialdehyde. L-Aspartate 4-semialdehyde + Orthophosphate + NADP+ <=> 4-Phospho-L-aspartate + NADPH + H+ (R02291, EC 1.2.1.11). Catalysed by aspartate-semialdehyde dehydrogenase: FOL01_0632.
Step 3: L-Aspartate 4-semialdehyde <=> L-Homoserine. L-Homoserine + NAD+ <=> L-Aspartate 4-semialdehyde + NADH + H+ (R01773, EC 1.1.1.3). Catalysed by homoserine dehydrogenase: FOL01_0262, FOL01_1978. Alternatively: L-Homoserine + NADP+ <=> L-Aspartate 4-semialdehyde + NADPH + H+ (R01775, EC 1.1.1.3). Catalysed by homoserine dehydrogenase: FOL01_0262, FOL01_1978.
Step 4: L-Homoserine <=> O-Phospho-L-homoserine. ATP + L-Homoserine <=> ADP + O-Phospho-L-homoserine (R01771, EC 2.7.1.39). Catalysed by homoserine kinase: FOL01_0260.
Step 5: O-Phospho-L-homoserine <=> L-Threonine. O-Phospho-L-homoserine + H2O <=> L-Threonine + Orthophosphate (R01466, EC 4.2.3.1). Catalysed by threonine synthase: FOL01_0261.

Reaction sequence 6
Step 1: beta-D-Glucose 6-phosphate <=> D-Glucono-1,5-lactone 6-phosphate. beta-D-Glucose 6-phosphate + NADP+ <=> D-Glucono-1,5-lactone 6-phosphate + NADPH + H+ (R02736, EC 1.1.1.363, 1.1.1.49). Catalysed by glucose-6-phosphate 1-dehydrogenase: FOL01_0273. Alternatively: beta-D-Glucose 6-phosphate + NAD+ <=> D-Glucono-1,5-lactone 6-phosphate + NADH + H+ (R10907, EC 1.1.1.363). Catalysed by glucose-6-phosphate 1-dehydrogenase: FOL01_0273.
Step 2: D-Glucono-1,5-lactone 6-phosphate <=> 6-Phospho-D-gluconate. D-Glucono-1,5-lactone 6-phosphate + H2O <=> 6-Phospho-D-gluconate (R02035, EC 3.1.1.31). Catalysed by 6-phosphogluconolactonase: FOL01_1269.
Step 3: 6-Phospho-D-gluconate <=> D-Ribulose 5-phosphate. 6-Phospho-D-gluconate + NADP+ <=> D-Ribulose 5-phosphate + CO2 + NADPH + H+ (R01528, EC 1.1.1.44). Catalysed by 6-phosphogluconate dehydrogenase: FOL01_0185, FOL01_0266. Alternatively: 6-Phospho-D-gluconate + NAD+ <=> D-Ribulose 5-phosphate + CO2 + NADH + H+ (R10221, EC 1.1.1.343). Catalysed by 6-phosphogluconate dehydrogenase: FOL01_0185, FOL01_0266.

Reaction sequence 7
Step 1: Pantothenate <=> D-4'-Phosphopantothenate. ATP + Pantothenate <=> ADP + D-4'-Phosphopantothenate (R03018, EC 2.7.1.33). Catalysed by type I pantothenate kinase: FOL01_0699.
Step 2: D-4'-Phosphopantothenate <=> (R)-4'-Phosphopantothenoyl-L-cysteine. CTP + D-4'-Phosphopantothenate + L-Cysteine <=> CMP + Diphosphate + (R)-4'-Phosphopantothenoyl-L-cysteine (R04231, EC 6.3.2.5). Catalysed by phosphopantothenoylcysteine decarboxylase / phosphopantothenate---cysteine ligase: FOL01_1286.
Step 3: (R)-4'-Phosphopantothenoyl-L-cysteine <=> Pantetheine 4'-phosphate. (R)-4'-Phosphopantothenoyl-L-cysteine <=> Pantetheine 4'-phosphate + CO2 (R03269, EC 4.1.1.36). Catalysed by phosphopantothenoylcysteine decarboxylase / phosphopantothenate---cysteine ligase: FOL01_1286.
Step 4: Pantetheine 4'-phosphate <=> Dephospho-CoA. ATP + Pantetheine 4'-phosphate <=> Diphosphate + Dephospho-CoA (R03035, EC 2.7.7.3). Catalysed by pantetheine-phosphate adenylyltransferase: FOL01_1171.
Step 5: Dephospho-CoA <=> CoA. ATP + Dephospho-CoA <=> ADP + CoA (R00130, EC 2.7.1.24). Catalysed by dephospho-CoA kinase: FOL01_0990.

Reaction sequence 8
Step 1: Tetrahydrofolate <=> 5,10-Methylenetetrahydrofolate. 5,10-Methylenetetrahydrofolate + Glycine + H2O <=> Tetrahydrofolate + L-Serine (R00945, EC 2.1.2.1). Catalysed by glycine hydroxymethyltransferase: FOL01_1773.
Step 2: 5,10-Methylenetetrahydrofolate <=> 5,10-Methenyltetrahydrofolate. 5,10-Methylenetetrahydrofolate + NADP+ <=> 5,10-Methenyltetrahydrofolate + NADPH (R01220, EC 1.5.1.5). Catalysed by methylenetetrahydrofolate dehydrogenase (NADP+) / methenyltetrahydrofolate cyclohydrolase: FOL01_1474.
Step 3: 5,10-Methenyltetrahydrofolate <=> 10-Formyltetrahydrofolate. 5,10-Methenyltetrahydrofolate + H2O <=> 10-Formyltetrahydrofolate + H+ (R01655, EC 3.5.4.9). Catalysed by methylenetetrahydrofolate dehydrogenase (NADP+) / methenyltetrahydrofolate cyclohydrolase: FOL01_1474.
Step 4: 10-Formyltetrahydrofolate <=> Tetrahydrofolate. Tetrahydrofolate + Formate + ATP <=> ADP + Orthophosphate + 10-Formyltetrahydrofolate (R00943, EC 6.3.4.3). Catalysed by formate--tetrahydrofolate ligase: FOL01_1426.

Reaction sequence 9
Step 1: D-Galactose <=> alpha-D-Galactose (R10619, EC 5.1.3.3). Catalysed by aldose 1-epimerase: FOL01_0485, FOL01_1067, FOL01_1957, FOL01_p011.
Step 2: alpha-D-Galactose <=> alpha-D-Galactose 1-phosphate. ATP + alpha-D-Galactose <=> ADP + alpha-D-Galactose 1-phosphate (R01092, EC 2.7.1.6). Catalysed by galactokinase: FOL01_0833.
Step 3: alpha-D-Galactose 1-phosphate + UDP-glucose <=> UDP-alpha-D-galactose + D-Glucose 1-phosphate. UDP-glucose + alpha-D-Galactose 1-phosphate <=> D-Glucose 1-phosphate + UDP-alpha-D-galactose (R00955, EC 2.7.7.12). Catalysed by UDPglucose--hexose-1-phosphate uridylyltransferase: FOL01_0834.
Step 4: UDP-alpha-D-galactose <=> UDP-glucose. UDP-glucose <=> UDP-alpha-D-galactose (R00291, EC 5.1.3.2). Catalysed by UDP-glucose 4-epimerase: FOL01_1734.

Reaction sequence 10 (genes listed for only part of it)
Step 1: Acetyl-CoA <=> Malonyl-CoA. ATP + Acetyl-CoA + HCO3- <=> ADP + Orthophosphate + Malonyl-CoA (R00742, EC 6.4.1.2). Catalysed by acetyl-CoA carboxylase, biotin carboxylase subunit: FOL01_0606; acetyl-CoA carboxylase carboxyl transferase subunit alpha: FOL01_0608; acetyl-CoA carboxylase carboxyl transferase subunit beta: FOL01_0607; acetyl-CoA carboxylase biotin carboxyl carrier protein: FOL01_0604.
Step 2: Malonyl-CoA <=> Malonyl-[acyl-carrier protein]. Malonyl-CoA + Acyl-carrier protein <=> CoA + Malonyl-[acyl-carrier protein] (R01626, EC 2.3.1.39). Catalysed by [acyl-carrier-protein] S-malonyltransferase: FOL01_0601.
Step 3: From the substrate of step 1: Acetyl-CoA <=> Acetyl-[acyl-carrier protein]. Reaction R01624.
Step 4: Acetyl-[acyl-carrier protein] + Malonyl-[acyl-carrier protein] <=> Acetoacetyl-[acp]. Reaction R04355 (FOL01_0603), as in step 1 of reaction sequence 1.
* Alternative to steps 3-4: Acetyl-CoA + Malonyl-[acyl-carrier protein] <=> Acetoacetyl-[acp]. Acetyl-CoA + Malonyl-[acyl-carrier protein] <=> Acetoacetyl-[acp] + CoA + CO2 (R10707, EC 2.3.1.180). Catalysed by 3-oxoacyl-[acyl-carrier-protein] synthase III: FOL01_0513, FOL01_0598.

Reaction sequence 11
Step 1: D-Glucose 1-phosphate <=> dTDP-glucose. dTTP + D-Glucose 1-phosphate <=> Diphosphate + dTDP-glucose (R02328, EC 2.7.7.24). Catalysed by glucose-1-phosphate thymidylyltransferase: FOL01_0910.
Step 2: dTDP-glucose <=> dTDP-4-oxo-6-deoxy-D-glucose. dTDP-glucose <=> dTDP-4-oxo-6-deoxy-D-glucose + H2O (R06513, EC 4.2.1.46). Catalysed by dTDP-glucose 4,6-dehydratase: FOL01_0210, FOL01_0912.
Step 3: dTDP-4-oxo-6-deoxy-D-glucose <=> dTDP-4-dehydro-beta-L-rhamnose (R06514, EC 5.1.3.13). Catalysed by dTDP-4-dehydrorhamnose 3,5-epimerase: FOL01_0911.
Step 4: dTDP-4-dehydro-beta-L-rhamnose <=> dTDP-L-rhamnose. dTDP-L-rhamnose + NADP+ <=> dTDP-4-dehydro-beta-L-rhamnose + NADPH + H+ (R02777, EC 1.1.1.133). Catalysed by dTDP-4-dehydrorhamnose reductase: FOL01_0913.

Reaction sequence 12
Step 1: 5-(2-Hydroxyethyl)-4-methylthiazole <=> 4-Methyl-5-(2-phosphooxyethyl)thiazole. ATP + 5-(2-Hydroxyethyl)-4-methylthiazole <=> ADP + 4-Methyl-5-(2-phosphooxyethyl)thiazole (R04448, EC 2.7.1.50). Catalysed by hydroxyethylthiazole kinase: FOL01_0577.
Step 2: New starting compound: 4-Amino-5-hydroxymethyl-2-methylpyrimidine <=> 4-Amino-2-methyl-5-(phosphooxymethyl)pyrimidine. ATP + 4-Amino-5-hydroxymethyl-2-methylpyrimidine <=> ADP + 4-Amino-2-methyl-5-(phosphooxymethyl)pyrimidine (R03471, EC 2.7.1.49). Catalysed by hydroxymethylpyrimidine/phosphomethylpyrimidine kinase: FOL01_0952.
Step 3: 4-Amino-2-methyl-5-(phosphooxymethyl)pyrimidine <=> 4-Amino-5-hydroxymethyl-2-methylpyrimidine diphosphate. ATP + 4-Amino-2-methyl-5-(phosphooxymethyl)pyrimidine <=> ADP + 4-Amino-5-hydroxymethyl-2-methylpyrimidine diphosphate (R04509, EC 2.7.4.7). Catalysed by hydroxymethylpyrimidine/phosphomethylpyrimidine kinase: FOL01_0952.
Step 4: 4-Amino-5-hydroxymethyl-2-methylpyrimidine diphosphate + 4-Methyl-5-(2-phosphooxyethyl)thiazole <=> Thiamin monophosphate. 4-Amino-5-hydroxymethyl-2-methylpyrimidine diphosphate + 4-Methyl-5-(2-phosphooxyethyl)thiazole <=> Diphosphate + Thiamin monophosphate (R03223, EC 2.5.1.3). Catalysed by thiamine-phosphate pyrophosphorylase: FOL01_0578.

Reaction sequence 13
Step 1: Dimethylallyl diphosphate + Isopentenyl diphosphate <=> Geranyl diphosphate. Dimethylallyl diphosphate + Isopentenyl diphosphate <=> Diphosphate + Geranyl diphosphate (R01658, EC 2.5.1.1). Catalysed by geranylgeranyl diphosphate synthase, type II: FOL01_1471.
Step 2: Geranyl diphosphate + Isopentenyl diphosphate <=> trans,trans-Farnesyl diphosphate. Geranyl diphosphate + Isopentenyl diphosphate <=> Diphosphate + trans,trans-Farnesyl diphosphate (R02003, EC 2.5.1.10). Catalysed by geranylgeranyl diphosphate synthase, type II: FOL01_1471.
Step 3: trans,trans-Farnesyl diphosphate + Isopentenyl diphosphate <=> Geranylgeranyl diphosphate. trans,trans-Farnesyl diphosphate + Isopentenyl diphosphate <=> Diphosphate + Geranylgeranyl diphosphate (R02061, EC 2.5.1.29). Catalysed by geranylgeranyl diphosphate synthase, type II: FOL01_1471.

Reaction sequence 14
Step 1: L-Glutamate <=> L-Glutamyl 5-phosphate. ATP + L-Glutamate <=> ADP + L-Glutamyl 5-phosphate (R00239, EC 2.7.2.11). Catalysed by glutamate 5-kinase: FOL01_1909.
Step 2: L-Glutamyl 5-phosphate <=> L-Glutamate 5-semialdehyde. L-Glutamate 5-semialdehyde + Orthophosphate + NADP+ <=> L-Glutamyl 5-phosphate + NADPH + H+ (R03313, EC 1.2.1.41). Catalysed by glutamate-5-semialdehyde dehydrogenase: FOL01_1908.
Step 3: L-Glutamate 5-semialdehyde <=> (S)-1-Pyrroline-5-carboxylate. L-Glutamate 5-semialdehyde <=> (S)-1-Pyrroline-5-carboxylate + H2O (R03314). Non-enzymatic.
Step 4: (S)-1-Pyrroline-5-carboxylate <=> L-Proline. L-Proline + NADP+ <=> (S)-1-Pyrroline-5-carboxylate + NADPH + H+ (R01251, EC 1.5.1.2). Catalysed by pyrroline-5-carboxylate reductase: FOL01_0365.

Reaction sequence 15
Step 1: alpha-D-Glucose <=> alpha-D-Glucose 6-phosphate. ATP + alpha-D-Glucose <=> ADP + alpha-D-Glucose 6-phosphate (R01786, EC 2.7.1.2). Catalysed by glucokinase: FOL01_1573.
Step 2: alpha-D-Glucose 6-phosphate <=> D-Glucose 1-phosphate. D-Glucose 1-phosphate <=> alpha-D-Glucose 6-phosphate (R00959, EC 5.4.2.2). Catalysed by phosphoglucomutase: FOL01_0610.
Step 3: D-Glucose 1-phosphate <=> UDP-glucose. UTP + D-Glucose 1-phosphate <=> Diphosphate + UDP-glucose (R00289, EC 2.7.7.9). Catalysed by UTP--glucose-1-phosphate uridylyltransferase: FOL01_0510.

Reaction sequence 16
Step 1: D-Fructose 6-phosphate <=> D-arabino-Hex-3-ulose 6-phosphate. D-arabino-Hex-3-ulose 6-phosphate <=> D-Fructose 6-phosphate (R05339, EC 5.3.1.27). Catalysed by 6-phospho-3-hexuloisomerase: FOL01_0738.
Step 2: D-arabino-Hex-3-ulose 6-phosphate <=> D-Ribulose 5-phosphate. D-Ribulose 5-phosphate + Formaldehyde <=> D-arabino-Hex-3-ulose 6-phosphate (R05338, EC 4.1.2.43). Catalysed by 3-hexulose-6-phosphate synthase: FOL01_0737.
Step 3: D-Ribulose 5-phosphate <=> D-Ribose 5-phosphate. D-Ribose 5-phosphate <=> D-Ribulose 5-phosphate (R01056, EC 5.3.1.6). Catalysed by ribose 5-phosphate isomerase A: FOL01_0558, FOL01_0609, FOL01_1836.

Reaction sequence 17
Step 1: Acetyl-CoA <=> Acetyl phosphate. Acetyl-CoA + Orthophosphate <=> CoA + Acetyl phosphate (R00230, EC 2.3.1.8). Catalysed by phosphate acetyltransferase: FOL01_0528.
Step 2: Acetyl phosphate <=> Acetate. ATP + Acetate <=> ADP + Acetyl phosphate (R00315, EC 2.7.2.1). Catalysed by acetate kinase: FOL01_1391.

Reaction sequence 18 (genes listed for only part of it)
Step 1: beta-D-Glucose 6-phosphate <=> D-Glucono-1,5-lactone 6-phosphate. Reaction R02736 (FOL01_0273), as in step 1 of reaction sequence 6. Alternatively: Reaction R10907 (FOL01_0273), as in step 1 of reaction sequence 6.
Step 2: D-Glucono-1,5-lactone 6-phosphate <=> 6-Phospho-D-gluconate. Reaction R02035 (FOL01_1269), as in step 2 of reaction sequence 6.
Step 3: 6-Phospho-D-gluconate <=> D-Ribulose 5-phosphate. Reaction R01528 (FOL01_0185, FOL01_0266), as in step 3 of reaction sequence 6. Alternatively: Reaction R10221 (FOL01_0185, FOL01_0266), as in step 3 of reaction sequence 6.
Step 4: D-Ribulose 5-phosphate <=> D-Xylulose 5-phosphate (R01529, EC 5.1.3.1). Catalysed by ribulose-phosphate 3-epimerase: FOL01_1384.
Step 5: From the product of step 3: D-Ribulose 5-phosphate <=> D-Ribose 5-phosphate. Reaction R01056 (FOL01_0558, FOL01_0609, FOL01_1836), as in step 3 of reaction sequence 16.
Step 6: D-Ribose 5-phosphate + D-Xylulose 5-phosphate <=> Sedoheptulose 7-phosphate + D-Glyceraldehyde 3-phosphate. Reaction R01641.
Step 7: Sedoheptulose 7-phosphate + D-Glyceraldehyde 3-phosphate <=> D-Erythrose 4-phosphate + D-Fructose 6-phosphate. Reaction R08575.
Step 8: D-Erythrose 4-phosphate + D-Xylulose 5-phosphate <=> D-Fructose 6-phosphate + D-Glyceraldehyde 3-phosphate. Reaction R01067.
Step 9: D-Fructose 6-phosphate <=> alpha-D-Glucose 6-phosphate. alpha-D-Glucose 6-phosphate <=> D-Fructose 6-phosphate (R13199, EC 5.3.1.9). Catalysed by glucose-6-phosphate isomerase: FOL01_0486.
Step 10: alpha-D-Glucose 6-phosphate <=> beta-D-Glucose 6-phosphate (R02739, EC 5.3.1.9). Catalysed by glucose-6-phosphate isomerase: FOL01_0486.

Reaction sequence 19
Step 1: Chorismate <=> Isochorismate (R01717, EC 5.4.4.2). Catalysed by menaquinone-specific isochorismate synthase: FOL01_1529.
Step 2: Isochorismate <=> 2-Succinyl-5-enolpyruvyl-6-hydroxy-3-cyclohexene-1-carboxylate. Isochorismate + 2-Oxoglutarate <=> 2-Succinyl-5-enolpyruvyl-6-hydroxy-3-cyclohexene-1-carboxylate + CO2 (R08165, EC 2.2.1.9). Catalysed by 2-succinyl-5-enolpyruvyl-6-hydroxy-3-cyclohexene-1-carboxylate synthase: FOL01_1528.
Step 3: 2-Succinyl-5-enolpyruvyl-6-hydroxy-3-cyclohexene-1-carboxylate <=> (1R,6R)-6-Hydroxy-2-succinylcyclohexa-2,4-diene-1-carboxylate. 2-Succinyl-5-enolpyruvyl-6-hydroxy-3-cyclohexene-1-carboxylate <=> (1R,6R)-6-Hydroxy-2-succinylcyclohexa-2,4-diene-1-carboxylate + Pyruvate (R08166, EC 4.2.99.20). Catalysed by 2-succinyl-6-hydroxy-2,4-cyclohexadiene-1-carboxylate synthase: FOL01_1527.
Step 4: (1R,6R)-6-Hydroxy-2-succinylcyclohexa-2,4-diene-1-carboxylate <=> 2-Succinylbenzoate. 2-Succinylbenzoate + H2O <=> (1R,6R)-6-Hydroxy-2-succinylcyclohexa-2,4-diene-1-carboxylate (R04031, EC 4.2.1.113). Catalysed by o-succinylbenzoate synthase: FOL01_1526.
Step 5: 2-Succinylbenzoate <=> 2-Succinylbenzoyl-CoA. ATP + 2-Succinylbenzoate + CoA <=> AMP + Diphosphate + 2-Succinylbenzoyl-CoA (R04030, EC 6.2.1.26). Catalysed by o-succinylbenzoate---CoA ligase: FOL01_1841.

Name of this pathway: Metabolic pathways - Weissella jogaejeotgali
KEGG pathway wjo01100
Class: Pathway map
